One subsystem of bin5.fa_assembly.RAST.mdl (vicru93/Community-scale-metabolic-modelling-in-AD), a genome-scale metabolic model of an organism or community that the file does not name: 12 reactions and 5 genes.
The model file names no subsystems; reactions are grouped by the subsystem or pathway that their identifiers have in BiGG, VMH, KEGG or MetaCyc, so a group may be only a fragment of its pathway.

reaction | equation | compartment | EC | gene rule | PMID
Hexanoyl-CoA:acetyl-CoA C-acyltransferase | CoA + 3-Oxooctanoyl-CoA → Acetyl-CoA + Hexanoyl-CoA | cytosol | 2.3.1.16 | bin5.fa_assembly.RAST.CDS.1170 | -
butanoyl-CoA:acetyl-CoA C-butanoyltransferase | Acetyl-CoA + Butyryl-CoA ⇌ CoA + 3-Oxohexanoyl-CoA | cytosol | 2.3.1.16, 2.3.1.9 | bin5.fa_assembly.RAST.CDS.1170 or bin5.fa_assembly.RAST.CDS.1170 | -
(S)-Hydroxydecanoyl-CoA hydro-lyase | (S)-Hydroxydecanoyl-CoA ⇌ H2O + (2E)-Decenoyl-CoA | cytosol | 4.2.1.17, 4.2.1.74 | bin5.fa_assembly.RAST.CDS.1600 and bin5.fa_assembly.RAST.CDS.556_mRNA and bin5.fa_assembly.RAST.CDS.556 and bin5.fa_assembly.RAST.CDS.1600_mRNA | -
(S)-3-Hydroxydodecanoyl-CoA hydro-lyase | (S)-3-Hydroxydodecanoyl-CoA ⇌ H2O + (2E)-Dodecenoyl-CoA | cytosol | 4.2.1.17, 4.2.1.74 | bin5.fa_assembly.RAST.CDS.1600 and bin5.fa_assembly.RAST.CDS.556_mRNA and bin5.fa_assembly.RAST.CDS.556 and bin5.fa_assembly.RAST.CDS.1600_mRNA | -
(S)-3-Hydroxyhexadecanoyl-CoA hydro-lyase | (S)-3-Hydroxyhexadecanoyl-CoA ⇌ H2O + (2E)-Hexadecenoyl-CoA | cytosol | 4.2.1.17, 4.2.1.74 | bin5.fa_assembly.RAST.CDS.1600 and bin5.fa_assembly.RAST.CDS.556_mRNA and bin5.fa_assembly.RAST.CDS.556 and bin5.fa_assembly.RAST.CDS.1600_mRNA | -
Octanoyl-CoA:acetyl-CoA C-acyltransferase | CoA + 3-Oxodecanoyl-CoA → Acetyl-CoA + Octanoyl-CoA | cytosol | 2.3.1.16 | bin5.fa_assembly.RAST.CDS.1170 | -
myristoyl-CoA:acetylCoA C-myristoyltransferase | CoA + 3-Oxopalmitoyl-CoA → Acetyl-CoA + Myristoyl-CoA | cytosol | 2.3.1.16, 2.3.1.155 | bin5.fa_assembly.RAST.CDS.1170 | -
(S)-Hydroxyoctanoyl-CoA hydro-lyase | (S)-Hydroxyoctanoyl-CoA ⇌ H2O + (2E)-Octenoyl-CoA | cytosol | 4.2.1.17, 4.2.1.74 | bin5.fa_assembly.RAST.CDS.1600 and bin5.fa_assembly.RAST.CDS.556_mRNA and bin5.fa_assembly.RAST.CDS.556 and bin5.fa_assembly.RAST.CDS.1600_mRNA | -
Decanoyl-CoA:acetyl-CoA C-acyltransferase | CoA + 3-Oxododecanoyl-CoA → Acetyl-CoA + Decanoyl-CoA | cytosol | 2.3.1.16 | bin5.fa_assembly.RAST.CDS.1170 | -
(S)-3-Hydroxytetradecanoyl-CoA hydro-lyase | (S)-3-Hydroxytetradecanoyl-CoA ⇌ H2O + (2E)-Tetradecenoyl-CoA | cytosol | 4.2.1.17, 4.2.1.74 | bin5.fa_assembly.RAST.CDS.1600 and bin5.fa_assembly.RAST.CDS.556_mRNA and bin5.fa_assembly.RAST.CDS.556 and bin5.fa_assembly.RAST.CDS.1600_mRNA | -
(S)-Hydroxyhexanoyl-CoA hydro-lyase | (S)-Hydroxyhexanoyl-CoA ⇌ H2O + (2E)-Hexenoyl-CoA | cytosol | 4.2.1.17, 4.2.1.74, 4.2.1.- | bin5.fa_assembly.RAST.CDS.1600 and bin5.fa_assembly.RAST.CDS.556_mRNA and bin5.fa_assembly.RAST.CDS.556 and bin5.fa_assembly.RAST.CDS.1600_mRNA | -
Lauroyl-CoA:acetyl-CoA C-acyltransferase | CoA + 3-Oxotetradecanoyl-CoA → Acetyl-CoA + Lauroyl-CoA | cytosol | 2.3.1.16 | bin5.fa_assembly.RAST.CDS.1170 | -

Genes: bin5.fa_assembly.RAST.CDS.1170, bin5.fa_assembly.RAST.CDS.1600, bin5.fa_assembly.RAST.CDS.556_mRNA, bin5.fa_assembly.RAST.CDS.556, bin5.fa_assembly.RAST.CDS.1600_mRNA

Subsystem: Fatty acid elongation